# Cardiolipin Biosynthesis CL(i-13:0/a-13:0/i-14:0/a-17:0)[rac] (SMP0408798)

Organism: Mus musculus
Category: Metabolite Pathway / Metabolic

## Summary
Cardiolipin (CL) is an important component of the inner mitochondrial membrane where it constitutes about 20% of the total lipid composition. It is essential for the optimal function of numerous enzymes that are involved in mitochondrial energy metabolism (Wikipedia). Cardiolipin biosynthesis occurs mainly in the mitochondria, but there also exists an alternative synthesis route for CDP-diacylglycerol that takes place in the endoplasmic reticulum. This second route may supplement this pathway. All membrane-localized enzymes are coloured dark green in the image. First, dihydroxyacetone phosphate (or glycerone phosphate) from glycolysis is used by the cytosolic enzyme glycerol-3-phosphate dehydrogenase [NAD(+)] to synthesize sn-glycerol 3-phosphate. Second, the mitochondrial outer membrane enzyme glycerol-3-phosphate acyltransferase esterifies an acyl-group to the sn-1 position of sn-glycerol 3-phosphate to form 1-acyl-sn-glycerol 3-phosphate (lysophosphatidic acid or LPA). Third, the enzyme 1-acyl-sn-glycerol-3-phosphate acyltransferase converts LPA into phosphatidic acid (PA or 1,2-diacyl-sn-glycerol 3-phosphate) by esterifying an acyl-group to the sn-2 position of the glycerol backbone. PA is then transferred to the inner mitochondrial membrane to continue cardiolipin synthesis. Fourth, magnesium-dependent phosphatidate cytidylyltransferase catalyzes the conversion of PA into CDP-diacylglycerol. Fifth, CDP-diacylglycerol--glycerol-3-phosphate 3-phosphatidyltransferase synthesizes phosphatidylglycerophosphate (PGP). Sixth, phosphatidylglycerophosphatase and protein-tyrosine phosphatase dephosphorylates PGP to form phosphatidylglycerol (PG). Last, cardiolipin synthase catalyzes the synthesis of cardiolipin by transferring a phosphatidyl group from a second CDP-diacylglycerol to PG. It requires a divalent metal cation cofactor.

## References
PMID 3027100, PMID 3755721, PMID 3015943, PMID 1721057, PMID 16682971, PMID 16141072